Microbial metabolism in diverse environments - Acidothermus cellulolyticus (part 1 of 2)
KEGG pathway ace01120
Organism: Acidothermus cellulolyticus (Prokaryotes > Bacteria > Actinomycetota > Acidothermus)
Genes are placed on KEGG's reference pathway by orthology. The organism may not use every step.
Class: Pathway map

[Pentose phosphate pathway (Pentose phosphate cycle) (module M00004, complete in this genome)]
1. beta-D-Glucose 6-phosphate <=> D-Glucono-1,5-lactone 6-phosphate. beta-D-Glucose 6-phosphate + NADP+ <=> D-Glucono-1,5-lactone 6-phosphate + NADPH + H+ (R02736, EC 1.1.1.363, 1.1.1.49). Catalysed by glucose-6-phosphate 1-dehydrogenase: Acel_1124. Alternatively: beta-D-Glucose 6-phosphate + NAD+ <=> D-Glucono-1,5-lactone 6-phosphate + NADH + H+ (R10907, EC 1.1.1.363). Catalysed by glucose-6-phosphate 1-dehydrogenase: Acel_1124.
2. D-Glucono-1,5-lactone 6-phosphate <=> 6-Phospho-D-gluconate. D-Glucono-1,5-lactone 6-phosphate + H2O <=> 6-Phospho-D-gluconate (R02035, EC 3.1.1.31). Catalysed by 6-phosphogluconolactonase: Acel_1122.
3. 6-Phospho-D-gluconate <=> D-Ribulose 5-phosphate. 6-Phospho-D-gluconate + NADP+ <=> D-Ribulose 5-phosphate + CO2 + NADPH + H+ (R01528, EC 1.1.1.44). Catalysed by 6-phosphogluconate dehydrogenase: Acel_1820. Alternatively: 6-Phospho-D-gluconate + NAD+ <=> D-Ribulose 5-phosphate + CO2 + NADH + H+ (R10221, EC 1.1.1.343). Catalysed by 6-phosphogluconate dehydrogenase: Acel_1820.
4. D-Ribulose 5-phosphate <=> D-Xylulose 5-phosphate (R01529, EC 5.1.3.1). Catalysed by ribulose-phosphate 3-epimerase: Acel_1276.
5. From the product of step 3: D-Ribulose 5-phosphate <=> D-Ribose 5-phosphate. D-Ribose 5-phosphate <=> D-Ribulose 5-phosphate (R01056, EC 5.3.1.6). Catalysed by ribose 5-phosphate isomerase B: Acel_1598.
6. D-Ribose 5-phosphate + D-Xylulose 5-phosphate <=> Sedoheptulose 7-phosphate + D-Glyceraldehyde 3-phosphate. Sedoheptulose 7-phosphate + D-Glyceraldehyde 3-phosphate <=> D-Ribose 5-phosphate + D-Xylulose 5-phosphate (R01641, EC 2.2.1.1). Catalysed by transketolase: Acel_1127.
7. Sedoheptulose 7-phosphate + D-Glyceraldehyde 3-phosphate <=> D-Erythrose 4-phosphate + D-Fructose 6-phosphate (R08575, EC 2.2.1.2). Catalysed by transaldolase: Acel_1126.
8. D-Erythrose 4-phosphate + D-Xylulose 5-phosphate <=> D-Fructose 6-phosphate + D-Glyceraldehyde 3-phosphate. D-Fructose 6-phosphate + D-Glyceraldehyde 3-phosphate <=> D-Erythrose 4-phosphate + D-Xylulose 5-phosphate (R01067, EC 2.2.1.1). Catalysed by transketolase: Acel_1127.
9. D-Fructose 6-phosphate <=> alpha-D-Glucose 6-phosphate. alpha-D-Glucose 6-phosphate <=> D-Fructose 6-phosphate (R13199, EC 5.3.1.9). Catalysed by glucose-6-phosphate isomerase: Acel_1125; glucose/mannose-6-phosphate isomerase: Acel_0467.
10. alpha-D-Glucose 6-phosphate <=> beta-D-Glucose 6-phosphate (R02739, EC 5.3.1.9). Catalysed by glucose-6-phosphate isomerase: Acel_1125; glucose/mannose-6-phosphate isomerase: Acel_0467.

[Assimilatory nitrate reduction, nitrate => ammonia (module M00531, complete in this genome)]
1. Nitrate <=> Nitrite. Nitrite + Acceptor + H2O <=> Nitrate + Reduced acceptor (R00798, EC 1.7.99.-). Catalysed by assimilatory nitrate reductase electron transfer subunit: Acel_1745; nitrate reductase / nitrite oxidoreductase, alpha subunit: Acel_0509, Acel_0510; nitrate reductase / nitrite oxidoreductase, beta subunit: Acel_0508; assimilatory nitrate reductase catalytic subunit: Acel_1746; nitrate reductase gamma subunit: Acel_0506.
2. Nitrite <=> Ammonia. Ammonia + 2 H2O + 6 Oxidized ferredoxin <=> Nitrite + 6 Reduced ferredoxin + 6 H+ (R00790, EC 1.7.7.1). Catalysed by ferredoxin-nitrite reductase: Acel_2055. Alternatively: Ammonia + 3 NAD+ + 2 H2O <=> Nitrite + 3 NADH + 3 H+ (R00787, EC 1.7.1.15). Catalysed by nitrite reductase (NADH) large subunit: Acel_1744; nitrite reductase (NADH) small subunit: Acel_1743.

[CAM (Crassulacean acid metabolism), dark (module M00168, complete in this genome)]
1. Phosphoenolpyruvate + CO2 <=> Oxaloacetate. Orthophosphate + Oxaloacetate <=> H2O + Phosphoenolpyruvate + CO2 (R00345, EC 4.1.1.31). Catalysed by phosphoenolpyruvate carboxylase: Acel_0397.
2. Oxaloacetate <=> (S)-Malate. (S)-Malate + NAD+ <=> Oxaloacetate + NADH + H+ (R00342, EC 1.1.1.37). Catalysed by malate dehydrogenase: Acel_0387.

[Reductive citrate cycle (Arnon-Buchanan cycle) (module M00173, partly present)]
1. Acetyl-CoA <=> Pyruvate. 2 Reduced ferredoxin + Acetyl-CoA + CO2 + 2 H+ <=> 2 Oxidized ferredoxin + Pyruvate + CoA (R01196, EC 1.2.7.1, 1.2.7.11). Catalysed by pyruvate ferredoxin oxidoreductase alpha subunit: Acel_0701; pyruvate ferredoxin oxidoreductase beta subunit: Acel_0702; pyruvate ferredoxin oxidoreductase gamma subunit: Acel_0700; 2-oxoglutarate/2-oxoacid ferredoxin oxidoreductase subunit alpha: Acel_0284; 2-oxoglutarate/2-oxoacid ferredoxin oxidoreductase subunit beta: Acel_0283.
2. Pyruvate <=> Phosphoenolpyruvate. ATP + Pyruvate + Orthophosphate <=> AMP + Phosphoenolpyruvate + Diphosphate (R00206, EC 2.7.9.1). Catalysed by pyruvate, orthophosphate dikinase: Acel_0801.
3. Phosphoenolpyruvate <=> Oxaloacetate. Reaction R00345 (Acel_0397), as in step 1 of module M00168.
4. Oxaloacetate <=> (S)-Malate. Reaction R00342 (Acel_0387), as in step 2 of module M00168.
5. (S)-Malate <=> Fumarate. (S)-Malate <=> Fumarate + H2O (R01082, EC 4.2.1.2). Catalysed by fumarate hydratase, class II: Acel_1879.
6. Fumarate <=> Succinate. Quinone + Succinate <=> Hydroquinone + Fumarate (R02164, EC 1.3.5.1). Catalysed by succinate dehydrogenase flavoprotein subunit: Acel_1865; succinate dehydrogenase iron-sulfur subunit: Acel_1864.
7. Succinate <=> Succinyl-CoA. ATP + Succinate + CoA <=> ADP + Orthophosphate + Succinyl-CoA (R00405, EC 6.2.1.5). Catalysed by succinyl-CoA synthetase alpha subunit: Acel_0381; succinyl-CoA synthetase beta subunit: Acel_0380.
8. Succinyl-CoA <=> 2-Oxoglutarate. 2 Reduced ferredoxin + Succinyl-CoA + CO2 + 2 H+ <=> 2 Oxidized ferredoxin + 2-Oxoglutarate + CoA (R01197, EC 1.2.7.11, 1.2.7.3). Catalysed by 2-oxoglutarate/2-oxoacid ferredoxin oxidoreductase subunit alpha: Acel_0284; 2-oxoglutarate/2-oxoacid ferredoxin oxidoreductase subunit beta: Acel_0283.
9. 2-Oxoglutarate <=> Isocitrate. Isocitrate + NADP+ <=> 2-Oxoglutarate + CO2 + NADPH + H+ (R00267, EC 1.1.1.42). Catalysed by isocitrate dehydrogenase: Acel_0388.
10. Isocitrate <=> cis-Aconitate. Isocitrate <=> cis-Aconitate + H2O (R01900, EC 4.2.1.3). Catalysed by aconitate hydratase A / 2-methylisocitrate dehydratase: Acel_1394.
11. cis-Aconitate <=> Citrate. Citrate <=> cis-Aconitate + H2O (R01325, EC 4.2.1.3). Catalysed by aconitate hydratase A / 2-methylisocitrate dehydratase: Acel_1394.
12. Citrate <=> (3S)-Citryl-CoA. Reaction R01322. No gene is listed for this step.
13. (3S)-Citryl-CoA <=> Oxaloacetate + Acetyl-CoA. Reaction R00354. No gene is listed for this step.

[Reductive pentose phosphate cycle (Calvin cycle) (module M00165, partly present)]
1. CO2 + D-Ribulose 1,5-bisphosphate <=> 3-Phospho-D-glycerate. Reaction R00024. No gene is listed for this step.
2. 3-Phospho-D-glycerate <=> 3-Phospho-D-glyceroyl phosphate. ATP + 3-Phospho-D-glycerate <=> ADP + 3-Phospho-D-glyceroyl phosphate (R01512, EC 2.7.2.3). Catalysed by phosphoglycerate kinase: Acel_1115.
3. 3-Phospho-D-glyceroyl phosphate <=> D-Glyceraldehyde 3-phosphate. D-Glyceraldehyde 3-phosphate + Orthophosphate + NAD+ <=> 3-Phospho-D-glyceroyl phosphate + NADH + H+ (R01061, EC 1.2.1.12). Catalysed by glyceraldehyde 3-phosphate dehydrogenase (phosphorylating): Acel_1114.
4. D-Glyceraldehyde 3-phosphate <=> Glycerone phosphate (R01015, EC 5.3.1.1). Catalysed by triosephosphate isomerase (TIM): Acel_1115.
5. D-Glyceraldehyde 3-phosphate + Glycerone phosphate <=> D-Fructose 1,6-bisphosphate. D-Fructose 1,6-bisphosphate <=> Glycerone phosphate + D-Glyceraldehyde 3-phosphate (R01068, EC 4.1.2.13). Catalysed by fructose-bisphosphate aldolase, class II: Acel_2125; fructose-bisphosphate aldolase, class I: Acel_0721.
6. D-Fructose 1,6-bisphosphate <=> D-Fructose 6-phosphate. D-Fructose 1,6-bisphosphate + H2O <=> D-Fructose 6-phosphate + Orthophosphate (R00762, EC 3.1.3.11). Catalysed by fructose-1,6-bisphosphatase II: Acel_1877.
7. D-Fructose 6-phosphate + D-Glyceraldehyde 3-phosphate <=> D-Erythrose 4-phosphate + D-Xylulose 5-phosphate. Reaction R01067 (Acel_1127), as in step 8 of module M00004.
8. D-Erythrose 4-phosphate + Glycerone phosphate <=> Sedoheptulose 1,7-bisphosphate. Sedoheptulose 1,7-bisphosphate <=> Glycerone phosphate + D-Erythrose 4-phosphate (R01829, EC 4.1.2.13). Catalysed by fructose-bisphosphate aldolase, class II: Acel_2125; fructose-bisphosphate aldolase, class I: Acel_0721.
9. From the product of step 7: D-Erythrose 4-phosphate + D-Fructose 6-phosphate <=> Sedoheptulose 7-phosphate + D-Glyceraldehyde 3-phosphate. Reaction R08575 (Acel_1126), as in step 7 of module M00004.
10. From the product of step 8: Sedoheptulose 1,7-bisphosphate <=> Sedoheptulose 7-phosphate. Reaction R01845. No gene is listed for this step.
11. Sedoheptulose 7-phosphate + D-Glyceraldehyde 3-phosphate <=> D-Ribose 5-phosphate + D-Xylulose 5-phosphate. Reaction R01641 (Acel_1127), as in step 6 of module M00004.
12. D-Ribose 5-phosphate <=> D-Ribulose 5-phosphate. Reaction R01056 (Acel_1598), as in step 5 of module M00004.
13. From the product of step 11: D-Xylulose 5-phosphate <=> D-Ribulose 5-phosphate. Reaction R01529 (Acel_1276), as in step 4 of module M00004.
14. D-Ribulose 5-phosphate <=> D-Ribulose 1,5-bisphosphate. Reaction R01523. No gene is listed for this step.

[F420 biosynthesis, archaea (module M00378, partly present)]
1. 5-Amino-6-(1-D-ribitylamino)uracil <=> 5-Amino-5-(4-hydroxybenzyl)-6-(D-ribitylimino)-5,6-dihydrouracil. 5-Amino-6-(1-D-ribitylamino)uracil + L-Tyrosine + S-Adenosyl-L-methionine <=> 5-Amino-5-(4-hydroxybenzyl)-6-(D-ribitylimino)-5,6-dihydrouracil + Iminoglycine + L-Methionine + 5'-Deoxyadenosine (R12161, EC 2.5.1.147). Catalysed by FO synthase: Acel_0769.
2. 5-Amino-5-(4-hydroxybenzyl)-6-(D-ribitylimino)-5,6-dihydrouracil <=> 7,8-Didemethyl-8-hydroxy-5-deazariboflavin. 5-Amino-5-(4-hydroxybenzyl)-6-(D-ribitylimino)-5,6-dihydrouracil + S-Adenosyl-L-methionine <=> 7,8-Didemethyl-8-hydroxy-5-deazariboflavin + Ammonia + L-Methionine + 5'-Deoxyadenosine (R12162, EC 4.3.1.32). Catalysed by FO synthase: Acel_0769.
3. New starting compound: (2S)-2-Phospholactate <=> (2S)-Lactyl-2-diphospho-5'-guanosine. (2S)-2-Phospholactate + GTP <=> (2S)-Lactyl-2-diphospho-5'-guanosine + Diphosphate (R09397, EC 2.7.7.68). Catalysed by 2-phospho-L-lactate/phosphoenolpyruvate guanylyltransferase: Acel_1961.
4. (2S)-Lactyl-2-diphospho-5'-guanosine + 7,8-Didemethyl-8-hydroxy-5-deazariboflavin <=> Coenzyme F420-0. 7,8-Didemethyl-8-hydroxy-5-deazariboflavin + (2S)-Lactyl-2-diphospho-5'-guanosine <=> Coenzyme F420-0 + GMP (R09398, EC 2.7.8.28). Catalysed by LPPG:FO 2-phospho-L-lactate transferase: Acel_0455.
5. Coenzyme F420-0 <=> Coenzyme F420-1. Coenzyme F420-0 + GTP + L-Glutamate <=> Coenzyme F420-1 + GDP + Orthophosphate (R09399, EC 6.3.2.31). Catalysed by dehydro coenzyme F420 reductase / coenzyme F420-0:L-glutamate ligase / coenzyme F420-1:gamma-L-glutamate ligase: Acel_1962.
6. Coenzyme F420-1 <=> Coenzyme F420. Coenzyme F420-1 + GTP + L-Glutamate <=> Coenzyme F420 + GDP + Orthophosphate (R09400, EC 6.3.2.34). Catalysed by dehydro coenzyme F420 reductase / coenzyme F420-0:L-glutamate ligase / coenzyme F420-1:gamma-L-glutamate ligase: Acel_1962.

[Methylcitrate cycle (module M00982, partly present)]
1. Oxaloacetate + Propanoyl-CoA <=> 2-Methylcitrate. Reaction R00931. No gene is listed for this step.
2. 2-Methylcitrate <=> 2-Methyl-trans-aconitate. Reaction R11263. No gene is listed for this step.
3. 2-Methyl-trans-aconitate <=> (Z)-But-2-ene-1,2,3-tricarboxylate. Reaction R11264. No gene is listed for this step.
- Alternative to steps 2-3: 2-Methylcitrate <=> (Z)-But-2-ene-1,2,3-tricarboxylate. 2-Methylcitrate <=> (Z)-But-2-ene-1,2,3-tricarboxylate + H2O (R04424, EC 4.2.1.79). Catalysed by 2-methylcitrate dehydratase: Acel_1656.
4. (Z)-But-2-ene-1,2,3-tricarboxylate <=> (2S,3R)-3-Hydroxybutane-1,2,3-tricarboxylate. (2S,3R)-3-Hydroxybutane-1,2,3-tricarboxylate <=> (Z)-But-2-ene-1,2,3-tricarboxylate + H2O (R04425, EC 4.2.1.99). Catalysed by aconitate hydratase A / 2-methylisocitrate dehydratase: Acel_1394.
5. (2S,3R)-3-Hydroxybutane-1,2,3-tricarboxylate <=> Succinate. (2S,3R)-3-Hydroxybutane-1,2,3-tricarboxylate <=> Pyruvate + Succinate (R00409, EC 4.1.3.30). Catalysed by methylisocitrate lyase: Acel_1657.
6. Succinate <=> Fumarate. Reaction R02164 (Acel_1865, Acel_1864), as in step 6 of module M00173.
7. Fumarate <=> (S)-Malate. Reaction R01082 (Acel_1879), as in step 5 of module M00173.
8. (S)-Malate <=> Oxaloacetate. Reaction R00342 (Acel_0387), as in step 2 of module M00168.

[Semi-phosphorylative Entner-Doudoroff pathway, gluconate => glycerate-3P (module M00308, partly present)]
1. D-Gluconic acid <=> 2-Dehydro-3-deoxy-D-gluconate. Reaction R01538. No gene is listed for this step.
2. 2-Dehydro-3-deoxy-D-gluconate <=> 2-Dehydro-3-deoxy-6-phospho-D-gluconate. ATP + 2-Dehydro-3-deoxy-D-gluconate <=> ADP + 2-Dehydro-3-deoxy-6-phospho-D-gluconate (R01541, EC 2.7.1.45). Catalysed by 2-dehydro-3-deoxygluconokinase: Acel_1214.
3. 2-Dehydro-3-deoxy-6-phospho-D-gluconate <=> D-Glyceraldehyde 3-phosphate + Pyruvate (R05605, EC 4.1.2.14). Catalysed by 2-dehydro-3-deoxyphosphogluconate aldolase / (4S)-4-hydroxy-2-oxoglutarate aldolase: Acel_1213.
4. D-Glyceraldehyde 3-phosphate <=> 3-Phospho-D-glyceroyl phosphate. Reaction R01061 (Acel_1114), as in step 3 of module M00165.
5. 3-Phospho-D-glyceroyl phosphate <=> 3-Phospho-D-glycerate. Reaction R01512 (Acel_1115), as in step 2 of module M00165.

[Assimilatory sulfate reduction, sulfate => H2S (module M00176, partly present)]
1. Sulfate <=> Adenylyl sulfate. ATP + Sulfate <=> Diphosphate + Adenylyl sulfate (R00529, EC 2.7.7.4). Catalysed by sulfate adenylyltransferase subunit 1: Acel_1617; sulfate adenylyltransferase subunit 2: Acel_1618.
2. Adenylyl sulfate <=> 3'-Phosphoadenylyl sulfate. ATP + Adenylyl sulfate <=> ADP + 3'-Phosphoadenylyl sulfate (R00509, EC 2.7.1.25). Catalysed by adenylylsulfate kinase: Acel_1619.
3. 3'-Phosphoadenylyl sulfate <=> Sulfite. Thioredoxin + 3'-Phosphoadenylyl sulfate <=> Thioredoxin disulfide + Sulfite + Adenosine 3',5'-bisphosphate (R02021, EC 1.8.4.8). Catalysed by phosphoadenosine phosphosulfate reductase: Acel_2054.
4. Sulfite <=> Hydrogen sulfide. Reaction R00858 or R00859. No gene is listed for this step.

[Denitrification, nitrate => nitrogen (module M00529, partly present)]
1. Nitrate <=> Nitrite. Reaction R00798 (Acel_1745, Acel_0509, Acel_0510, Acel_0508, Acel_1746, Acel_0506), as in step 1 of module M00531.
2. Nitrite <=> Nitric oxide. Nitric oxide + H2O + Ferricytochrome c <=> Nitrite + Ferrocytochrome c + H+ (R00783, EC 1.7.2.1). Catalysed by nitrite reductase (NO-forming): Acel_0503. Alternatively: Nitric oxide + H2O + Oxidized azurin <=> Nitrite + Reduced azurin + H+ (R00785, EC 1.7.2.1). Catalysed by nitrite reductase (NO-forming): Acel_0503.
3. Nitric oxide <=> Nitrous oxide. Reaction R00294. No gene is listed for this step.
4. Nitrous oxide <=> Nitrogen. Reaction R02804. No gene is listed for this step.

[Further reactions]
- Acetyl-CoA <=> Malonyl-CoA. ATP + Acetyl-CoA + HCO3- <=> ADP + Orthophosphate + Malonyl-CoA (R00742, EC 6.4.1.2). Catalysed by acetyl-CoA carboxylase, biotin carboxylase subunit: Acel_0548; acetyl-CoA carboxylase biotin carboxyl carrier protein: Acel_0549; acetyl-CoA/propionyl-CoA carboxylase carboxyl transferase subunit: Acel_0874.
- Propanoyl-CoA <=> (S)-Methylmalonyl-CoA. ATP + Propanoyl-CoA + HCO3- <=> ADP + Orthophosphate + (S)-Methylmalonyl-CoA (R01859, EC 6.4.1.3). Catalysed by acetyl-CoA/propionyl-CoA carboxylase carboxyl transferase subunit: Acel_0874.
- (R)-Methylmalonyl-CoA <=> Succinyl-CoA (R00833, EC 5.4.99.2). Catalysed by methylmalonyl-CoA mutase, C-terminal domain: Acel_0377.
- Acetoacetyl-CoA <=> Acetyl-CoA. 2 Acetyl-CoA <=> CoA + Acetoacetyl-CoA (R00238, EC 2.3.1.9). Catalysed by acetyl-CoA C-acetyltransferase: Acel_0672.
- 2-Hydroxymuconate semialdehyde <=> 2-Hydroxymuconate. 2-Hydroxymuconate semialdehyde + NAD+ + H2O <=> 2-Hydroxymuconate + NADH + H+ (R02762, EC 1.2.1.85). Catalysed by aminomuconate-semialdehyde/2-hydroxymuconate-6-semialdehyde dehydrogenase: Acel_1100.
- 2-Hydroxy-5-methyl-cis,cis-muconic semialdehyde <=> 2-Hydroxy-5-methyl-cis,cis-muconate. 2-Hydroxy-5-methyl-cis,cis-muconic semialdehyde + NAD+ + H2O <=> 2-Hydroxy-5-methyl-cis,cis-muconate + NADH + H+ (R05353, EC 1.2.1.85). Catalysed by aminomuconate-semialdehyde/2-hydroxymuconate-6-semialdehyde dehydrogenase: Acel_1100.
- Oxaloacetate + Acetyl-CoA <=> Citrate. Citrate + CoA <=> Acetyl-CoA + H2O + Oxaloacetate (R00351, EC 2.3.3.1). Catalysed by citrate synthase: Acel_0115, Acel_1658.
- Isocitrate <=> Oxalosuccinate. Isocitrate + NADP+ <=> Oxalosuccinate + NADPH + H+ (R01899, EC 1.1.1.42). Catalysed by isocitrate dehydrogenase: Acel_0388.
- Oxalosuccinate <=> 2-Oxoglutarate. Oxalosuccinate <=> 2-Oxoglutarate + CO2 (R00268, EC 1.1.1.42). Catalysed by isocitrate dehydrogenase: Acel_0388.
- 2-Oxoglutarate <=> L-Glutamate. L-Glutamate + NADP+ + H2O <=> 2-Oxoglutarate + Ammonia + NADPH + H+ (R00248, EC 1.4.1.13). Catalysed by glutamate synthase (NADPH) large chain: Acel_1078; glutamate synthase (NADPH) small chain: Acel_1079.
- 5-Aminopentanoate <=> 5-Oxopentanoate. 5-Aminopentanoate + 2-Oxoglutarate <=> 5-Oxopentanoate + L-Glutamate (R02274, EC 2.6.1.48). Catalysed by 4-aminobutyrate aminotransferase / (S)-3-amino-2-methylpropionate transaminase / 5-aminovalerate transaminase: Acel_1093.
- 5-Oxopentanoate <=> Glutarate. 5-Oxopentanoate + NAD+ + H2O <=> Glutarate + NADH + H+ (R02401, EC 1.2.1.20). Catalysed by succinate-semialdehyde dehydrogenase / glutarate-semialdehyde dehydrogenase: Acel_1956.
- (S)-2-Hydroxyglutarate <=> 2-Oxoglutarate. (S)-2-Hydroxyglutarate + Quinone <=> 2-Oxoglutarate + Hydroquinone (R12217, EC 1.1.5.13). Catalysed by (S)-2-hydroxyglutarate dehydrogenase: Acel_1941.
- Glycine <=> L-Serine. 5,10-Methylenetetrahydrofolate + Glycine + H2O <=> Tetrahydrofolate + L-Serine (R00945, EC 2.1.2.1). Catalysed by glycine hydroxymethyltransferase: Acel_1537.
- 2-Phospho-D-glycerate <=> Phosphoenolpyruvate. 2-Phospho-D-glycerate <=> Phosphoenolpyruvate + H2O (R00658, EC 4.2.1.11). Catalysed by enolase 1/2/3: Acel_1909.
- trans-Cinnamate <=> cis-3-(3-Carboxyethenyl)-3,5-cyclohexadiene-1,2-diol. trans-Cinnamate + Oxygen + NADH + H+ <=> cis-3-(3-Carboxyethenyl)-3,5-cyclohexadiene-1,2-diol + NAD+ (R06783, EC 1.14.12.19). Catalysed by 3-phenylpropionate/trans-cinnamate dioxygenase ferredoxin reductase component: Acel_0803.
- Phenylacetyl-CoA <=> 2-(1,2-Epoxy-1,2-dihydrophenyl)acetyl-CoA. Phenylacetyl-CoA + Oxygen + NADPH + H+ <=> 2-(1,2-Epoxy-1,2-dihydrophenyl)acetyl-CoA + H2O + NADP+ (R09838, EC 1.14.13.149). Catalysed by ring-1,2-phenylacetyl-CoA epoxidase subunit PaaA: Acel_1443; ring-1,2-phenylacetyl-CoA epoxidase subunit PaaB: Acel_1442; ring-1,2-phenylacetyl-CoA epoxidase subunit PaaC: Acel_1441; ring-1,2-phenylacetyl-CoA epoxidase subunit PaaD: Acel_1440; ring-1,2-phenylacetyl-CoA epoxidase subunit PaaE: Acel_1439.
- 2-(1,2-Epoxy-1,2-dihydrophenyl)acetyl-CoA <=> 2-Oxepin-2(3H)-ylideneacetyl-CoA (R09837, EC 5.3.3.18). Catalysed by 2-(1,2-epoxy-1,2-dihydrophenyl)acetyl-CoA isomerase: Acel_1836.
- 3-Oxo-5,6-dehydrosuberyl-CoA <=> 5-Carboxy-2-pentenoyl-CoA. 3-Oxo-5,6-dehydrosuberyl-CoA + CoA <=> 5-Carboxy-2-pentenoyl-CoA + Acetyl-CoA (R09839, EC 2.3.1.223). Catalysed by 2-(1,2-epoxy-1,2-dihydrophenyl)acetyl-CoA isomerase: Acel_1836.
- (3S)-3-Hydroxyadipyl-CoA <=> 3-Oxoadipyl-CoA. (3S)-3-Hydroxyadipyl-CoA + NAD+ <=> 3-Oxoadipyl-CoA + NADH + H+ (R06941, EC 1.1.1.157). Catalysed by 3-hydroxybutyryl-CoA dehydrogenase: Acel_0147, Acel_0658.
- Acetate <=> Acetyl phosphate. ATP + Acetate <=> ADP + Acetyl phosphate (R00315, EC 2.7.2.1). Catalysed by acetate kinase: Acel_0522.
- Acetate <=> Acetyl-CoA. ATP + Acetate + CoA <=> AMP + Diphosphate + Acetyl-CoA (R00235, EC 6.2.1.1). Catalysed by acetyl-CoA synthetase: Acel_1068, Acel_1984.
- 10-Formyltetrahydrofolate <=> 5,10-Methenyltetrahydrofolate. 5,10-Methenyltetrahydrofolate + H2O <=> 10-Formyltetrahydrofolate + H+ (R01655, EC 3.5.4.9). Catalysed by methylenetetrahydrofolate dehydrogenase (NADP+) / methenyltetrahydrofolate cyclohydrolase: Acel_0385.
- 5,10-Methenyltetrahydrofolate <=> 5,10-Methylenetetrahydrofolate. 5,10-Methylenetetrahydrofolate + NADP+ <=> 5,10-Methenyltetrahydrofolate + NADPH (R01220, EC 1.5.1.5). Catalysed by methylenetetrahydrofolate dehydrogenase (NADP+) / methenyltetrahydrofolate cyclohydrolase: Acel_0385.
- 5,10-Methylenetetrahydrofolate <=> 5-Methyltetrahydrofolate. 5-Methyltetrahydrofolate + NAD+ <=> 5,10-Methylenetetrahydrofolate + NADH + H+ (R07168, EC 1.5.1.54). Catalysed by methylenetetrahydrofolate reductase (NADH): Acel_0991.
- Nicotinate <=> 6-Hydroxynicotinate. Nicotinate + H2O + 2 Ferricytochrome <=> 6-Hydroxynicotinate + 2 Ferrocytochrome + 2 H+ (R09473, EC 1.17.2.1). Catalysed by nicotinate dehydrogenase subunit A: Acel_0896.
- Maleic acid <=> Fumarate (R01087, EC 5.2.1.1). Catalysed by maleate isomerase: Acel_1639.
- (2R)-3-Sulfolactate <=> 3-Sulfopyruvate. (2R)-3-Sulfolactate + NAD+ <=> 3-Sulfopyruvate + NADH + H+ (R07136, EC 1.1.1.37). Catalysed by malate dehydrogenase: Acel_0387.
- L-Aspartate <=> 4-Phospho-L-aspartate. ATP + L-Aspartate <=> ADP + 4-Phospho-L-aspartate (R00480, EC 2.7.2.4). Catalysed by aspartate kinase: Acel_2012.
- 4-Phospho-L-aspartate <=> L-Aspartate 4-semialdehyde. L-Aspartate 4-semialdehyde + Orthophosphate + NADP+ <=> 4-Phospho-L-aspartate + NADPH + H+ (R02291, EC 1.2.1.11). Catalysed by aspartate-semialdehyde dehydrogenase: Acel_2011.
- 3,4-Dihydroxyphenylacetate <=> 2-Hydroxy-5-carboxymethylmuconate semialdehyde. 3,4-Dihydroxyphenylacetate + Oxygen <=> 2-Hydroxy-5-carboxymethylmuconate semialdehyde (R03303, EC 1.13.11.15). Catalysed by 3,4-dihydroxyphenylacetate 2,3-dioxygenase: Acel_1101.
